Steroid hormone biosynthesis in Mycobacterium tuberculosis (strain ATCC 35801 / TMC 107 / Erdman)
Subsystem of Path2Models BMID000000142448, a genome-scale metabolic model of Mycobacterium tuberculosis (strain ATCC 35801 / TMC 107 / Erdman). It holds 1 reaction and 1 gene.
The model assigns no subsystems; reactions are grouped by the KEGG pathway of their KEGG reaction, so a group may be only a fragment of its pathway. Arrows are two-way because the pipeline did not curate directions.

1. Pregnanediol:NAD+ oxidoreductase, EC 1.1.1.53
   H(+) + NADH(2-) + 3beta-hydroxy-5beta-pregnan-20-one <-> Pregnanediol + NAD(+)  (intracellular)
   Genes: ERDMAN_2205